# Biosynthesis of amino acids - Larimichthys crocea (large yellow croaker)
KEGG pathway lco01230
Organism: Larimichthys crocea (large yellow croaker) (Eukaryotes > Animals > Fishes > other Teleostei)
Genes are placed on KEGG's reference pathway by orthology. The organism may not use every step.
Class: Pathway map

This map presents a modular architecture of the biosynthesis pathways of twenty amino acids, which may be viewed as consisting of the core part and its extensions. The core part is the KEGG module for conversion of three-carbon compounds from glyceraldehyde-3P to pyruvate, together with the pathways around serine and glycine. This KEGG module is the most conserved one in the KEGG MODULE database and is found in almost all the completely sequenced genomes. The extensions are the pathways containing the reaction modules RM001, RM033, RM032, and RM002 for biosynthesis of branched-chain amino acids (left) and basic amino acids (bottom), and the pathways for biosynthesis of histidine and aromatic amino acids (top right). It is interesting to note that the so-called essential amino acids that cannot be synthesized in human and other organisms generally appear in these extensions. Furthermore, the bottom extension of basic amino acids appears to be most divergent containing multiple pathways for lysine biosynthesis and multiple gene sets for arginine biosynthesis.

Glycolysis, core module involving three-carbon compounds (module M00002, complete in this genome)
1) Glycerone phosphate <=> D-Glyceraldehyde 3-phosphate. D-Glyceraldehyde 3-phosphate <=> Glycerone phosphate (R01015, EC 5.3.1.1). Catalysed by triosephosphate isomerase (TIM): tpi1b (104932538), tpi1a (104935008).
2) D-Glyceraldehyde 3-phosphate <=> 3-Phospho-D-glyceroyl phosphate. D-Glyceraldehyde 3-phosphate + Orthophosphate + NAD+ <=> 3-Phospho-D-glyceroyl phosphate + NADH + H+ (R01061, EC 1.2.1.12). Catalysed by glyceraldehyde 3-phosphate dehydrogenase (phosphorylating): gapdh (104929005), 104936375.
3) 3-Phospho-D-glyceroyl phosphate <=> 3-Phospho-D-glycerate. ATP + 3-Phospho-D-glycerate <=> ADP + 3-Phospho-D-glyceroyl phosphate (R01512, EC 2.7.2.3). Catalysed by phosphoglycerate kinase: pgk1 (104918952).
4) 3-Phospho-D-glycerate <=> 2-Phospho-D-glycerate. 2-Phospho-D-glycerate <=> 3-Phospho-D-glycerate (R01518, EC 5.4.2.11). Catalysed by 2,3-bisphosphoglycerate-dependent phosphoglycerate mutase: pgam2 (104920092), pgam1b (104927840), 104930037.
5) 2-Phospho-D-glycerate <=> Phosphoenolpyruvate. 2-Phospho-D-glycerate <=> Phosphoenolpyruvate + H2O (R00658, EC 4.2.1.11). Catalysed by enolase 1/2/3: eno1a (104926964), 104931338, eno2 (104932541), 104935007, eno3 (104937621); enolase 4: eno4 (104939711).
6) Phosphoenolpyruvate => Pyruvate. ATP + Pyruvate <=> ADP + Phosphoenolpyruvate (R00200, EC 2.7.1.40). Catalysed by pyruvate kinase: pkma (104925043), pkmb (109140894).

Urea cycle (module M00029, complete in this genome)
1) Ammonia => Carbamoyl phosphate. 2 ATP + Ammonia + CO2 + H2O <=> 2 ADP + Orthophosphate + Carbamoyl phosphate (R00149, EC 6.3.4.16). Catalysed by carbamoyl-phosphate synthase (ammonia): cps1 (104929821).
2) Carbamoyl phosphate + L-Ornithine => L-Citrulline. Carbamoyl phosphate + L-Ornithine <=> Orthophosphate + L-Citrulline (R01398, EC 2.1.3.3). Catalysed by ornithine carbamoyltransferase: otc (104930898).
3) L-Citrulline + L-Aspartate => N-(L-Arginino)succinate. ATP + L-Citrulline + L-Aspartate <=> AMP + Diphosphate + N-(L-Arginino)succinate (R01954, EC 6.3.4.5). Catalysed by argininosuccinate synthase: ass1 (104925454).
4) N-(L-Arginino)succinate => L-Arginine + Fumarate. N-(L-Arginino)succinate <=> Fumarate + L-Arginine (R01086, EC 4.3.2.1). Catalysed by argininosuccinate lyase: asl (104934405).
5) L-Arginine => L-Ornithine + Urea. L-Arginine + H2O <=> L-Ornithine + Urea (R00551, EC 3.5.3.1). Catalysed by arginase: arg1 (104938905), arg2 (104940036).

Pentose phosphate pathway, non-oxidative phase, fructose-6P => ribose-5P (module M00007, complete in this genome)
1) D-Fructose 6-phosphate + D-Glyceraldehyde 3-phosphate <=> D-Erythrose 4-phosphate + D-Xylulose 5-phosphate (R01067, EC 2.2.1.1). Catalysed by transketolase: 104925123, tkt (104926936), tktb (104931762).
2) D-Erythrose 4-phosphate + D-Fructose 6-phosphate <=> Sedoheptulose 7-phosphate + D-Glyceraldehyde 3-phosphate. Sedoheptulose 7-phosphate + D-Glyceraldehyde 3-phosphate <=> D-Erythrose 4-phosphate + D-Fructose 6-phosphate (R08575, EC 2.2.1.2). Catalysed by transaldolase: taldo1 (104922783).
3) Sedoheptulose 7-phosphate + D-Glyceraldehyde 3-phosphate <=> D-Ribose 5-phosphate + D-Xylulose 5-phosphate (R01641, EC 2.2.1.1). Catalysed by transketolase: 104925123, tkt, tktb.
4) D-Xylulose 5-phosphate <=> D-Ribulose 5-phosphate. D-Ribulose 5-phosphate <=> D-Xylulose 5-phosphate (R01529, EC 5.1.3.1). Catalysed by ribulose-phosphate 3-epimerase: rpe (104934107).
5) D-Ribulose 5-phosphate <=> D-Ribose 5-phosphate. D-Ribose 5-phosphate <=> D-Ribulose 5-phosphate (R01056, EC 5.3.1.6). Catalysed by ribose 5-phosphate isomerase A: rpia (104931194).

Citrate cycle, first carbon oxidation, oxaloacetate => 2-oxoglutarate (module M00010, complete in this genome)
1) Oxaloacetate + Acetyl-CoA => Citrate. Citrate + CoA <=> Acetyl-CoA + H2O + Oxaloacetate (R00351, EC 2.3.3.1). Catalysed by citrate synthase: cs (104919905).
2) Citrate => Isocitrate. Citrate <=> cis-Aconitate + H2O (R01325, EC 4.2.1.3). Catalysed by aconitate hydratase: aco2 (104918888), 104932057, aco1 (104932811). Then: Isocitrate <=> cis-Aconitate + H2O (R01900, EC 4.2.1.3). Catalysed by aconitate hydratase: aco2, 104932057, aco1. Alternatively: Citrate <=> Isocitrate (R01324, EC 4.2.1.3). Catalysed by aconitate hydratase: aco2, 104932057, aco1.
3) Isocitrate => 2-Oxoglutarate. Isocitrate + NADP+ <=> Oxalosuccinate + NADPH + H+ (R01899, EC 1.1.1.42). Catalysed by isocitrate dehydrogenase: idh2 (104917827), idh1 (104931681), 104937776. Then: Oxalosuccinate <=> 2-Oxoglutarate + CO2 (R00268, EC 1.1.1.42). Catalysed by isocitrate dehydrogenase: idh2, idh1, 104937776. Alternatively: Isocitrate + NADP+ <=> 2-Oxoglutarate + CO2 + NADPH + H+ (R00267, EC 1.1.1.42). Catalysed by isocitrate dehydrogenase: idh2, idh1, 104937776. Alternatively: Isocitrate + NAD+ <=> 2-Oxoglutarate + CO2 + NADH + H+ (R00709, EC 1.1.1.41). Catalysed by isocitrate dehydrogenase (NAD+): idh3a (104917860), 104928357, idh3b (104928936), idh3g (104932746).

Serine biosynthesis, glycerate-3P => serine (module M00020, complete in this genome)
1) 3-Phospho-D-glycerate <=> 3-Phosphonooxypyruvate. 3-Phospho-D-glycerate + NAD+ <=> 3-Phosphonooxypyruvate + NADH + H+ (R01513, EC 1.1.1.95). Catalysed by D-3-phosphoglycerate dehydrogenase / 2-oxoglutarate reductase: phgdh (104931034).
2) 3-Phosphonooxypyruvate <=> O-Phospho-L-serine. O-Phospho-L-serine + 2-Oxoglutarate <=> 3-Phosphonooxypyruvate + L-Glutamate (R04173, EC 2.6.1.52). Catalysed by phosphoserine aminotransferase: psat1 (104922995).
3) O-Phospho-L-serine => L-Serine. O-Phospho-L-serine + H2O <=> L-Serine + Orthophosphate (R00582, EC 3.1.3.3). Catalysed by phosphoserine phosphatase: psph (104936532).

Proline biosynthesis, glutamate => proline (module M00015, complete in this genome)
1) L-Glutamate => L-Glutamyl 5-phosphate. ATP + L-Glutamate <=> ADP + L-Glutamyl 5-phosphate (R00239, EC 2.7.2.11). Catalysed by delta-1-pyrroline-5-carboxylate synthetase: 104925653, aldh18a1 (104933327).
2) L-Glutamyl 5-phosphate => L-Glutamate 5-semialdehyde. L-Glutamate 5-semialdehyde + Orthophosphate + NADP+ <=> L-Glutamyl 5-phosphate + NADPH + H+ (R03313, EC 1.2.1.41). Catalysed by delta-1-pyrroline-5-carboxylate synthetase: 104925653, aldh18a1.
3) L-Glutamate 5-semialdehyde => (S)-1-Pyrroline-5-carboxylate. L-Glutamate 5-semialdehyde <=> (S)-1-Pyrroline-5-carboxylate + H2O (R03314). Non-enzymatic.
4) (S)-1-Pyrroline-5-carboxylate => L-Proline. L-Proline + NADP+ <=> (S)-1-Pyrroline-5-carboxylate + NADPH + H+ (R01251, EC 1.5.1.2). Catalysed by pyrroline-5-carboxylate reductase: pycr1a (104918329), pycr1b (104930259), pycr3 (104939364).

Cysteine biosynthesis, homocysteine + serine => cysteine (module M00338, complete in this genome)
1) L-Serine + L-Homocysteine => L-Cystathionine. L-Serine + L-Homocysteine <=> L-Cystathionine + H2O (R01290, EC 4.2.1.22). Catalysed by cystathionine beta-synthase: cbsb (104932355), 104937627.
2) L-Cystathionine => L-Cysteine. L-Cystathionine + H2O <=> L-Cysteine + Ammonia + 2-Oxobutanoate (R01001, EC 4.4.1.1). Catalysed by cystathionine gamma-lyase: cth (109136898).

Further reactions
  3-Methyl-2-oxobutanoic acid <=> L-Valine. L-Valine + 2-Oxoglutarate <=> 3-Methyl-2-oxobutanoic acid + L-Glutamate (R01214, EC 2.6.1.42). Catalysed by branched-chain amino acid aminotransferase: bcat1 (104924765), bcat2 (104931299).
  (S)-3-Methyl-2-oxopentanoic acid <=> L-Isoleucine. L-Isoleucine + 2-Oxoglutarate <=> (S)-3-Methyl-2-oxopentanoic acid + L-Glutamate (R02199, EC 2.6.1.42). Catalysed by branched-chain amino acid aminotransferase: bcat1, bcat2.
  L-Homocysteine => L-Methionine. 5-Methyltetrahydrofolate + L-Homocysteine <=> Tetrahydrofolate + L-Methionine (R00946, EC 2.1.1.13). Catalysed by 5-methyltetrahydrofolate--homocysteine methyltransferase: mtr (104924322).
  L-Glutamate => N-Acetyl-L-glutamate. Acetyl-CoA + L-Glutamate <=> CoA + N-Acetyl-L-glutamate (R00259, EC 2.3.1.1). Catalysed by N-acetylglutamate synthase: nags (104936976).
  L-Threonine => 2-Oxobutanoate. L-Threonine <=> 2-Oxobutanoate + Ammonia (R00996, EC 4.3.1.19). Catalysed by threonine dehydratase: 104925911; L-serine/L-threonine ammonia-lyase: sds (104921716), sdsl (104932651).
  L-Methionine => S-Adenosyl-L-methionine. Orthophosphate + Diphosphate + S-Adenosyl-L-methionine <=> ATP + L-Methionine + H2O (R00177, EC 2.5.1.6). Catalysed by S-adenosylmethionine synthetase: mat2b (104919749), mat2ab (104920308), mat2aa (104923259), mat1a (104930201), 104937335, mat2al (104938130).
  N-Acetylornithine => L-Ornithine. N-Acetylornithine + H2O <=> Acetate + L-Ornithine (R00669, EC 3.5.1.14). Catalysed by aminoacylase: acy1 (104931347).
  D-Fructose 6-phosphate <=> D-Fructose 1,6-bisphosphate. ATP + D-Fructose 6-phosphate <=> ADP + D-Fructose 1,6-bisphosphate (R00756, EC 2.7.1.11). Catalysed by 6-phosphofructokinase 1: pfkpa (104924699), pfkla (104928857), pfkmb (104931351), 104932642, pfkma (104933053).
  D-Fructose 1,6-bisphosphate <=> D-Glyceraldehyde 3-phosphate. D-Fructose 1,6-bisphosphate <=> Glycerone phosphate + D-Glyceraldehyde 3-phosphate (R01068, EC 4.1.2.13). Catalysed by fructose-bisphosphate aldolase, class I: aldoca (104923555), 104930115, aldocb (104932890), aldob (104939510).
  Phenylpyruvate => L-Phenylalanine. L-Phenylalanine + 2-Oxoglutarate <=> Phenylpyruvate + L-Glutamate (R00694, EC 2.6.1.1). Catalysed by aspartate aminotransferase, cytoplasmic: got1 (104929943), 104930034, got1l1 (109137396); aspartate aminotransferase, mitochondrial: got2 (104927268).
  3-(4-Hydroxyphenyl)pyruvate => L-Tyrosine. L-Tyrosine + 2-Oxoglutarate <=> 3-(4-Hydroxyphenyl)pyruvate + L-Glutamate (R00734, EC 2.6.1.1). Catalysed by aspartate aminotransferase, cytoplasmic: got1, 104930034, got1l1; aspartate aminotransferase, mitochondrial: got2.
  D-Ribose 5-phosphate => 5-Phospho-alpha-D-ribose 1-diphosphate. ATP + D-Ribose 5-phosphate <=> AMP + 5-Phospho-alpha-D-ribose 1-diphosphate (R01049, EC 2.7.6.1). Catalysed by ribose-phosphate pyrophosphokinase: prps1b (104923196), 104935058.
  Pyruvate => Oxaloacetate. ATP + Pyruvate + HCO3- <=> ADP + Orthophosphate + Oxaloacetate (R00344, EC 6.4.1.1). Catalysed by pyruvate carboxylase: pcxb (104937677).
  L-Aspartate <=> Oxaloacetate. L-Aspartate + 2-Oxoglutarate <=> Oxaloacetate + L-Glutamate (R00355, EC 2.6.1.1). Catalysed by aspartate aminotransferase, cytoplasmic: got1, 104930034, got1l1; aspartate aminotransferase, mitochondrial: got2.
  L-Aspartate => L-Asparagine. ATP + L-Aspartate + L-Glutamine + H2O <=> AMP + Diphosphate + L-Asparagine + L-Glutamate (R00578, EC 6.3.5.4). Catalysed by asparagine synthase (glutamine-hydrolysing): asns (104936171).
  L-Glutamate => L-Glutamine. ATP + L-Glutamate + Ammonia <=> ADP + Orthophosphate + L-Glutamine (R00253, EC 6.3.1.2). Catalysed by glutamine synthetase: 104918286, 104930883, glulb (109139234).
  L-Threonine <=> Glycine. L-Threonine <=> Glycine + Acetaldehyde (R00751, EC 4.1.2.48). Catalysed by threonine aldolase: tha1 (104933890).
  Glycine <=> L-Serine. 5,10-Methylenetetrahydrofolate + Glycine + H2O <=> Tetrahydrofolate + L-Serine (R00945, EC 2.1.2.1). Catalysed by glycine hydroxymethyltransferase: shmt2 (104919978), 104926427, shmt1 (104932070).
  L-Serine => Pyruvate. L-Serine <=> Pyruvate + Ammonia (R00220, EC 4.3.1.17, 4.3.1.19). Catalysed by threonine dehydratase: 104925911; L-serine/L-threonine ammonia-lyase: sds, sdsl.
  2-Oxoglutarate <=> L-Glutamate. L-Alanine + 2-Oxoglutarate <=> Pyruvate + L-Glutamate (R00258, EC 2.6.1.2). Catalysed by alanine transaminase: gpt (104917713), si:ch211-217a12.1 (104922363), 104929222, 104931529, gpt2 (104936195).
  (S)-1-Pyrroline-5-carboxylate => L-Proline. L-Proline + NAD+ <=> (S)-1-Pyrroline-5-carboxylate + NADH + H+ (R01248, EC 1.5.1.2). Catalysed by pyrroline-5-carboxylate reductase: pycr1a, pycr1b, pycr3.
  L-Phenylalanine => L-Tyrosine. Tetrahydrobiopterin + L-Phenylalanine + Oxygen <=> Dihydrobiopterin + L-Tyrosine + H2O (R01795, EC 1.14.16.1). Catalysed by phenylalanine-4-hydroxylase: pah (104926294).
  L-Leucine <=> 4-Methyl-2-oxopentanoate. L-Leucine + 2-Oxoglutarate <=> 4-Methyl-2-oxopentanoate + L-Glutamate (R01090, EC 2.6.1.42). Catalysed by branched-chain amino acid aminotransferase: bcat1, bcat2.

Modules complete in this genome
  Serine biosynthesis, glycerate-3P => serine (M00020)
  Urea cycle (M00029)
  Cysteine biosynthesis, homocysteine + serine => cysteine (M00338)
  Citrate cycle, first carbon oxidation, oxaloacetate => 2-oxoglutarate (M00010)
  Glycolysis, core module involving three-carbon compounds (M00002)
  PRPP biosynthesis, ribose-5P => PRPP (M00005)
  Pentose phosphate pathway, non-oxidative phase, fructose-6P => ribose-5P (M00007)
  Proline biosynthesis, glutamate => proline (M00015)
  Arginine biosynthesis, ornithine => arginine (M00844)
